Pathway: Glycine, serine and threonine metabolism - Buchnera aphidicola (Aphis glycines)
KEGG pathway baph00260
Organism: Buchnera aphidicola (Aphis glycines) (Prokaryotes > Bacteria > Enterobacteria > Buchnera)
Genes are placed on KEGG's reference pathway by orthology. The organism may not use every step.
Class: Metabolism > Amino acid metabolism

Threonine biosynthesis, aspartate => homoserine => threonine (module M00018, complete in this genome):
(1) L-Aspartate => 4-Phospho-L-aspartate. ATP + L-Aspartate <=> ADP + 4-Phospho-L-aspartate (R00480, EC 2.7.2.4). Catalysed by bifunctional aspartokinase / homoserine dehydrogenase 1: thrA (IX46_01015).
(2) 4-Phospho-L-aspartate => L-Aspartate 4-semialdehyde. L-Aspartate 4-semialdehyde + Orthophosphate + NADP+ <=> 4-Phospho-L-aspartate + NADPH + H+ (R02291, EC 1.2.1.11). Catalysed by aspartate-semialdehyde dehydrogenase: IX46_02315.
(3) L-Aspartate 4-semialdehyde <=> L-Homoserine. L-Homoserine + NAD+ <=> L-Aspartate 4-semialdehyde + NADH + H+ (R01773, EC 1.1.1.3). Catalysed by bifunctional aspartokinase / homoserine dehydrogenase 1: thrA. Alternatively: L-Homoserine + NADP+ <=> L-Aspartate 4-semialdehyde + NADPH + H+ (R01775, EC 1.1.1.3). Catalysed by bifunctional aspartokinase / homoserine dehydrogenase 1: thrA.
(4) L-Homoserine => O-Phospho-L-homoserine. ATP + L-Homoserine <=> ADP + O-Phospho-L-homoserine (R01771, EC 2.7.1.39). Catalysed by homoserine kinase: IX46_01010.
(5) O-Phospho-L-homoserine => L-Threonine. O-Phospho-L-homoserine + H2O <=> L-Threonine + Orthophosphate (R01466, EC 4.2.3.1). Catalysed by threonine synthase: IX46_01005.

Further reactions:
- Glycine <=> L-Serine. 5,10-Methylenetetrahydrofolate + Glycine + H2O <=> Tetrahydrofolate + L-Serine (R00945, EC 2.1.2.1). Catalysed by glycine hydroxymethyltransferase: IX46_01500.
- 3-Phosphonooxypyruvate <=> O-Phospho-L-serine. O-Phospho-L-serine + 2-Oxoglutarate <=> 3-Phosphonooxypyruvate + L-Glutamate (R04173, EC 2.6.1.52). Catalysed by phosphoserine aminotransferase: IX46_01620.
- Dihydrolipoylprotein => Lipoylprotein. Dihydrolipoylprotein + NAD+ <=> Lipoylprotein + NADH + H+ (R03815, EC 1.8.1.4). Catalysed by dihydrolipoyl dehydrogenase: IX46_01080.
- L-Serine => L-Tryptophan. L-Serine + Indoleglycerol phosphate <=> L-Tryptophan + D-Glyceraldehyde 3-phosphate + H2O (R02722, EC 4.2.1.20). Catalysed by tryptophan synthase alpha chain: IX46_01450; tryptophan synthase beta chain: IX46_01455.
- 2-Phospho-D-glycerate <=> 3-Phospho-D-glycerate (R01518, EC 5.4.2.11). Catalysed by 2,3-bisphosphoglycerate-dependent phosphoglycerate mutase: gpmA (IX46_01580).

Modules complete in this genome:
- Threonine biosynthesis, aspartate => homoserine => threonine (M00018)
